hypotaurine degradation in an organism or community that the file does not name
Subsystem of C_comes_ATCC27758 (cumbof/muODE), a genome-scale metabolic model of an organism or community that the file does not name. It holds 26 reactions and 2 genes.

1. 2,5-dioxopentanoate:NADP+ 5-oxidoreductase, EC 1.2.1.3
   H2O + NADP + 2,5-Dioxopentanoate <-> 2 H+ + NADPH + 2-Oxoglutarate  (cytosol)
   Genes: NZ_DS499526_1_25

2. Acetaldehyde:NAD+ oxidoreductase, EC 1.2.1.3
   H2O + NAD + Acetaldehyde -> 2 H+ + NADH + Acetate  (cytosol)
   Genes: NZ_DS499526_1_25

3. 3-aminopropanal:NAD+ oxidoreductase, EC 1.2.1.3
   2 H+ + NADH + beta-Alanine <-> H2O + NAD + 3-Aminopropanal  (cytosol)
   Genes: NZ_DS499526_1_25

4. D-Glyceraldehyde:NAD+ oxidoreductase, EC 1.2.1.3
   H2O + NAD + D-Glyceraldehyde -> 2 H+ + NADH + Glycerate  (cytosol)
   Genes: NZ_DS499526_1_25

5. 4-Aminobutyraldehyde:NAD+ oxidoreductase, EC 1.2.1.3
   H2O + NADP + 4-Aminobutanal -> 2 H+ + NADPH + GABA  (cytosol)
   Genes: NZ_DS499526_1_25

6. 4-aminobutanal:NAD+ 1-oxidoreductase, EC 1.2.1.3
   H2O + NAD + 4-Aminobutanal -> 2 H+ + NADH + GABA  (cytosol)
   Genes: NZ_DS499526_1_25

7. Indole-3-acetaldehyde:NAD+ oxidoreductase, EC 1.2.1.3
   H2O + NAD + Indoleacetaldehyde <-> 2 H+ + NADH + Indoleacetate  (cytosol)
   Genes: NZ_DS499526_1_25

8. 2-Propyn-1-al:NAD+ oxidoreductase, EC 1.2.1.3
   H2O + NAD + 2-Propyn-1-al <-> 2 H+ + NADH + Propynoate  (cytosol)
   Genes: NZ_DS499526_1_25

9. D-Glucuronolactone:NAD+ oxidoreductase, EC 1.2.1.3
   2 H2O + NAD + Glucurone -> 3 H+ + NADH + D-Glucarate  (cytosol)
   Genes: NZ_DS499526_1_25

10. 4-Trimethylammoniobutanal:NAD+ 1-oxidoreductase, EC 1.2.1.3
   H2O + NAD + 4-Trimethylammoniobutanal <-> 2 H+ + NADH + gamma-butyrobetaine  (cytosol)
   Genes: NZ_DS499526_1_25

11. 3,4-Dihydroxyphenylacetaldehyde:NAD+ oxidoreductase, EC 1.2.1.3
   H2O + NAD + Protocatechuatealdehyde <-> 2 H+ + NADH + Homoprotocatechuate  (cytosol)
   Genes: NZ_DS499526_1_25

12. (S)-Methylmalonate semialdehyde:NAD+ oxidoreductase, EC 1.2.1.3
   H2O + NAD + 3-Oxo-2-methylpropanoate <-> 2 H+ + NADH + Methylmalonate  (cytosol)
   Genes: NZ_DS499526_1_25

13. Imidazole acetaldehyde:NAD+ oxidoreductase, EC 1.2.1.3
   H2O + NAD + Imidazole acetaldehyde <-> 2 H+ + NADH + 4-Imidazoleacetate  (cytosol)
   Genes: NZ_DS499526_1_25

14. 3alpha,7alpha-Dihydroxy-5beta-cholestan-26-al:NAD+ oxidoreductase, EC 1.2.1.3
   H2O + NAD + 3alpha,7alpha-Dihydroxy-5beta-cholestan-26-al <-> 2 H+ + NADH + 3alpha,7alpha-Dihydroxy-5beta-cholestanate  (cytosol)
   Genes: NZ_DS499526_1_25

15. 3,4-Dihydroxymandelaldehyde:NAD+ oxidoreductase, EC 1.2.1.3
   H2O + NAD + 3,4-Dihydroxymandelaldehyde <-> 2 H+ + NADH + Dihydroxymandelic acid  (cytosol)
   Genes: NZ_DS499526_1_25

16. 3-Methoxy-4-hydroxyphenylglycolaldehyde:NAD+ oxidoreductase, EC 1.2.1.3
   H2O + NAD + 3-Methoxy-4-hydroxyphenylglycolaldehyde <-> 2 H+ + NADH + Vanillylmandelic acid  (cytosol)
   Genes: NZ_DS499526_1_25

17. 5-Hydroxyindoleacetaldehyde:NAD+ oxidoreductase, EC 1.2.1.3
   H2O + NAD + 5-Hydroxyindoleacetaldehyde <-> 2 H+ + NADH + 5-Hydroxyindoleacetate  (cytosol)
   Genes: NZ_DS499526_1_25

18. N4-Acetylaminobutanal:NAD+ oxidoreductase, EC 1.2.1.3
   H2O + NAD + N4-Acetylaminobutanal <-> 2 H+ + NADH + 4-Acetamidobutanoate  (cytosol)
   Genes: NZ_DS499526_1_25

19. Chloroacetaldehyde:NAD+ oxidoreductase, EC 1.2.1.3
   H2O + NAD + 2-Chloroethanal <-> 2 H+ + NADH + Chloroacetic acid  (cytosol)
   Genes: NZ_DS499526_1_25

20. Aldehyde:NAD+ oxidoreductase, EC 1.2.1.3
   H2O + NAD + Perillaldehyde <-> 2 H+ + NADH + Perillic acid  (cytosol)
   Genes: NZ_DS499526_1_25

21. 1-octanal dehydrogenase (NAD+), EC 1.2.1.3
   H2O + NAD + octanal <-> 2 H+ + NADH + octanoate  (cytosol)
   Genes: NZ_DS499526_1_25

22. fatty aldehyde dehydrogenase, EC 1.2.1.3
   H2O + NAD + 1-Octanal <-> 2 H+ + NADH + octanoate  (cytosol)
   Genes: NZ_DS499526_1_25

23. aldehyde dehydrogenase, putative / antiquitin, putative, EC 1.2.1.3
   H2O + NADP + Acetaldehyde -> 2 H+ + NADPH + Acetate  (cytosol)
   Genes: NZ_DS499526_1_25

24. 3-Butyn-1-al:NAD+ oxidoreductase, EC 1.2.1.3
   H2O + NAD + 3-Butyn-1-al <-> 2 H+ + NADH + 3-Butynoate  (cytosol)
   Genes: NZ_DS499526_1_25

25. ALDEHYDE DEHYDROGENASE, EC 1.2.1.3
   H2O + NAD + 2-Oxopropanal -> Pyruvate + 2 H+ + NADH  (cytosol)
   Genes: NZ_DS499526_1_25

26. taurine:pyruvate aminotransferase, EC 2.6.1.77
   Pyruvate + Taurine <-> L-Alanine + Sulfoacetaldehyde  (cytosol)
   Genes: NZ_DS499546_1_14

Genes: NZ_DS499526_1_25, NZ_DS499546_1_14